Pathway: 2-Oxocarboxylic acid metabolism - Bartonella kosoy
KEGG pathway bky01210
Organism: Bartonella kosoy (Prokaryotes > Bacteria > Alphaproteobacteria > Bartonella)
Projected from a reference pathway through KEGG orthologs, so not all of it need apply to this organism.
Class: Pathway map

Citrate cycle, first carbon oxidation, oxaloacetate => 2-oxoglutarate (module M00010, complete in this genome):
Step 1: Oxaloacetate + Acetyl-CoA => Citrate. Citrate + CoA <=> Acetyl-CoA + H2O + Oxaloacetate (R00351, EC 2.3.3.1). Catalysed by citrate synthase: gltA (D1093_06120).
Step 2: Citrate => Isocitrate. Citrate <=> cis-Aconitate + H2O (R01325, EC 4.2.1.3). Catalysed by aconitate hydratase: acnA (D1093_01895). Then: Isocitrate <=> cis-Aconitate + H2O (R01900, EC 4.2.1.3). Catalysed by aconitate hydratase: acnA. Alternatively: Citrate <=> Isocitrate (R01324, EC 4.2.1.3). Catalysed by aconitate hydratase: acnA.
Step 3: Isocitrate => 2-Oxoglutarate. Isocitrate + NADP+ <=> Oxalosuccinate + NADPH + H+ (R01899, EC 1.1.1.42). Catalysed by isocitrate dehydrogenase: D1093_03960. Then: Oxalosuccinate <=> 2-Oxoglutarate + CO2 (R00268, EC 1.1.1.42). Catalysed by isocitrate dehydrogenase: D1093_03960. Alternatively: Isocitrate + NADP+ <=> 2-Oxoglutarate + CO2 + NADPH + H+ (R00267, EC 1.1.1.42). Catalysed by isocitrate dehydrogenase: D1093_03960.

Ornithine biosynthesis, glutamate => ornithine (module M00028, complete in this genome):
Step 1: L-Glutamate => N-Acetyl-L-glutamate. Acetyl-CoA + L-Glutamate <=> CoA + N-Acetyl-L-glutamate (R00259, EC 2.3.1.1). Catalysed by glutamate N-acetyltransferase / amino-acid N-acetyltransferase: argJ (D1093_02340).
Step 2: N-Acetyl-L-glutamate => N-Acetyl-L-glutamate 5-phosphate. ATP + N-Acetyl-L-glutamate <=> ADP + N-Acetyl-L-glutamate 5-phosphate (R02649, EC 2.7.2.8). Catalysed by acetylglutamate kinase: argB (D1093_01660).
Step 3: N-Acetyl-L-glutamate 5-phosphate => N-Acetyl-L-glutamate 5-semialdehyde. N-Acetyl-L-glutamate 5-semialdehyde + Orthophosphate + NADP+ <=> N-Acetyl-L-glutamate 5-phosphate + NADPH + H+ (R03443, EC 1.2.1.38). Catalysed by N-acetyl-gamma-glutamyl-phosphate reductase: argC (D1093_07060).
Step 4: N-Acetyl-L-glutamate 5-semialdehyde => N-Acetylornithine. N-Acetylornithine + 2-Oxoglutarate <=> N-Acetyl-L-glutamate 5-semialdehyde + L-Glutamate (R02283, EC 2.6.1.11). Catalysed by acetylornithine/N-succinyldiaminopimelate aminotransferase: D1093_01850.
Step 5: N-Acetylornithine => L-Ornithine. N-Acetylornithine + L-Glutamate <=> L-Ornithine + N-Acetyl-L-glutamate (R02282, EC 2.3.1.35). Catalysed by glutamate N-acetyltransferase / amino-acid N-acetyltransferase: argJ.

Valine/isoleucine biosynthesis, pyruvate => valine / 2-oxobutanoate => isoleucine (module M00019, partly present):
Step 1: Pyruvate => (S)-2-Acetolactate. (S)-2-Acetolactate + CO2 <=> 2 Pyruvate (R00226, EC 2.2.1.6). Catalysed by acetolactate synthase I/II/III large subunit: D1093_07715.
Step 2: (S)-2-Acetolactate <=> 3-Hydroxy-3-methyl-2-oxobutanoic acid (R05071, EC 1.1.1.86). Catalysed by ketol-acid reductoisomerase: ilvC (D1093_07685).
Step 3: 3-Hydroxy-3-methyl-2-oxobutanoic acid => (R)-2,3-Dihydroxy-3-methylbutanoate. (R)-2,3-Dihydroxy-3-methylbutanoate + NADP+ <=> 3-Hydroxy-3-methyl-2-oxobutanoic acid + NADPH + H+ (R04440, EC 1.1.1.86). Catalysed by ketol-acid reductoisomerase: ilvC.
  Alternative to steps 2-3: (S)-2-Acetolactate => (R)-2,3-Dihydroxy-3-methylbutanoate. (R)-2,3-Dihydroxy-3-methylbutanoate + NADP+ <=> (S)-2-Acetolactate + NADPH + H+ (R04439, EC 1.1.1.86). Catalysed by ketol-acid reductoisomerase: ilvC.
Step 4: (R)-2,3-Dihydroxy-3-methylbutanoate => 3-Methyl-2-oxobutanoic acid. (R)-2,3-Dihydroxy-3-methylbutanoate <=> 3-Methyl-2-oxobutanoic acid + H2O (R04441, EC 4.2.1.9). Catalysed by dihydroxy-acid dehydratase: ilvD (D1093_01805).
Step 5: 3-Methyl-2-oxobutanoic acid <=> L-Valine. L-Valine + 2-Oxoglutarate <=> 3-Methyl-2-oxobutanoic acid + L-Glutamate (R01214, EC 2.6.1.42). Catalysed by branched-chain amino acid aminotransferase: D1093_03980.
Step 6: New starting compound: 2-Oxobutanoate => (S)-2-Aceto-2-hydroxybutanoate. Pyruvate + 2-Oxobutanoate <=> (S)-2-Aceto-2-hydroxybutanoate + CO2 (R08648, EC 2.2.1.6). Catalysed by acetolactate synthase I/II/III large subunit: D1093_07715.
Step 7: (S)-2-Aceto-2-hydroxybutanoate <=> (R)-3-Hydroxy-3-methyl-2-oxopentanoate (R05069, EC 1.1.1.86). Catalysed by ketol-acid reductoisomerase: ilvC.
Step 8: (R)-3-Hydroxy-3-methyl-2-oxopentanoate => (R)-2,3-Dihydroxy-3-methylpentanoate. (R)-2,3-Dihydroxy-3-methylpentanoate + NADP+ <=> (R)-3-Hydroxy-3-methyl-2-oxopentanoate + NADPH + H+ (R05068, EC 1.1.1.86). Catalysed by ketol-acid reductoisomerase: ilvC.
Step 9: (R)-2,3-Dihydroxy-3-methylpentanoate => (S)-3-Methyl-2-oxopentanoic acid. (R)-2,3-Dihydroxy-3-methylpentanoate <=> (S)-3-Methyl-2-oxopentanoic acid + H2O (R05070, EC 4.2.1.9). Catalysed by dihydroxy-acid dehydratase: ilvD.
Step 10: (S)-3-Methyl-2-oxopentanoic acid <=> L-Isoleucine. L-Isoleucine + 2-Oxoglutarate <=> (S)-3-Methyl-2-oxopentanoic acid + L-Glutamate (R02199, EC 2.6.1.42). Catalysed by branched-chain amino acid aminotransferase: D1093_03980.

Further reactions:
  L-Aspartate => 4-Phospho-L-aspartate. ATP + L-Aspartate <=> ADP + 4-Phospho-L-aspartate (R00480, EC 2.7.2.4). Catalysed by aspartate kinase: D1093_04700.
  4-Phospho-L-aspartate => L-Aspartate 4-semialdehyde. L-Aspartate 4-semialdehyde + Orthophosphate + NADP+ <=> 4-Phospho-L-aspartate + NADPH + H+ (R02291, EC 1.2.1.11). Catalysed by aspartate-semialdehyde dehydrogenase: D1093_08545.
  Links 2-Oxoglutarate + L-Phenylalanine and L-Glutamate + Phenylpyruvate. L-Phenylalanine + 2-Oxoglutarate <=> Phenylpyruvate + L-Glutamate (R00694, EC 2.6.1.1). Catalysed by aspartate aminotransferase: D1093_05310.
  Links 2-Oxoglutarate + L-Tyrosine and L-Glutamate + 3-(4-Hydroxyphenyl)pyruvate. L-Tyrosine + 2-Oxoglutarate <=> 3-(4-Hydroxyphenyl)pyruvate + L-Glutamate (R00734, EC 2.6.1.1). Catalysed by aspartate aminotransferase: D1093_05310.
  2-Oxoglutarate => Succinyl-CoA. 2-Oxoglutarate + CoA + NAD+ <=> Succinyl-CoA + CO2 + NADH + H+ (R08549, EC 1.2.1.105). Catalysed by 2-oxoglutarate dehydrogenase E1 component: D1093_01265; dihydrolipoyl dehydrogenase: D1093_01255, lpdA (D1093_05815); 2-oxoglutarate dehydrogenase E2 component (dihydrolipoamide succinyltransferase): odhB (D1093_01260).
  2-Oxoadipate => Glutaryl-CoA. 2-Oxoadipate + CoA + NAD+ <=> Glutaryl-CoA + CO2 + NADH + H+ (R01933, EC 1.2.1.-). Catalysed by dihydrolipoyl dehydrogenase: D1093_01255, lpdA; 2-oxoglutarate dehydrogenase E2 component (dihydrolipoamide succinyltransferase): odhB.
  Pyruvate => Acetyl-CoA. Pyruvate + CoA + NAD+ <=> Acetyl-CoA + CO2 + NADH + H+ (R00209, EC 1.2.1.104). Catalysed by pyruvate dehydrogenase E1 component subunit alpha: pdhA (D1093_05800); pyruvate dehydrogenase E1 component subunit beta: D1093_05805; dihydrolipoyl dehydrogenase: D1093_01255, lpdA; pyruvate dehydrogenase E2 component (dihydrolipoyllysine-residue acetyltransferase): D1093_05810.
  3-Methyl-2-oxobutanoic acid => 2-Methylpropanoyl-CoA. 3-Methyl-2-oxobutanoic acid + CoA + NAD+ <=> 2-Methylpropanoyl-CoA + CO2 + NADH + H+ (R01210, EC 1.2.1.25). Catalysed by dihydrolipoyl dehydrogenase: D1093_01255, lpdA.
  2-Oxobutanoate <=> (S)-2-Aminobutanoate. (S)-2-Aminobutanoate + 2-Oxoglutarate <=> 2-Oxobutanoate + L-Glutamate (R10991, EC 2.6.1.42). Catalysed by branched-chain amino acid aminotransferase: D1093_03980.
  (S)-3-Methyl-2-oxopentanoic acid => (S)-2-Methylbutanoyl-CoA. (S)-3-Methyl-2-oxopentanoic acid + CoA + NAD+ <=> (S)-2-Methylbutanoyl-CoA + CO2 + NADH + H+ (R03171, EC 1.2.1.25). Catalysed by dihydrolipoyl dehydrogenase: D1093_01255, lpdA.
  Oxaloacetate <=> L-Aspartate. L-Aspartate + 2-Oxoglutarate <=> Oxaloacetate + L-Glutamate (R00355, EC 2.6.1.1). Catalysed by aspartate aminotransferase: D1093_05310.
  4-Methyl-2-oxopentanoate <=> L-Leucine. L-Leucine + 2-Oxoglutarate <=> 4-Methyl-2-oxopentanoate + L-Glutamate (R01090, EC 2.6.1.42). Catalysed by branched-chain amino acid aminotransferase: D1093_03980.
  4-Methyl-2-oxopentanoate => 3-Methylbutanoyl-CoA. 4-Methyl-2-oxopentanoate + CoA + NAD+ <=> 3-Methylbutanoyl-CoA + CO2 + NADH + H+ (R01651, EC 1.2.1.25). Catalysed by dihydrolipoyl dehydrogenase: D1093_01255, lpdA.
  Links 2-Oxo-5-methylthiopentanoic acid and Homomethionine. 2-Oxo-5-methylthiopentanoic acid + L-Amino acid <=> Homomethionine + 2-Oxo acid (R08622, EC 2.6.1.-). Catalysed by branched-chain amino acid aminotransferase: D1093_03980.
  Links 2-Oxo-6-methylthiohexanoic acid and Dihomomethionine. 2-Oxo-6-methylthiohexanoic acid + L-Amino acid <=> Dihomomethionine + 2-Oxo acid (R08626, EC 2.6.1.-). Catalysed by branched-chain amino acid aminotransferase: D1093_03980.

Modules complete in this genome:
  Ornithine biosynthesis, glutamate => ornithine (M00028)
  Citrate cycle, first carbon oxidation, oxaloacetate => 2-oxoglutarate (M00010)
  Citrate cycle, second carbon oxidation, 2-oxoglutarate => oxaloacetate (M00011)
  Pyruvate oxidation, pyruvate => acetyl-CoA (M00307)
